# Fatty acid metabolism - Pseudomonas orientalis
KEGG pathway poi01212
Organism: Pseudomonas orientalis (Prokaryotes > Bacteria > other Gammaproteobacteria > Pseudomonas)
Derived from the reference map by orthology, which does not show that the pathway is active here.
Only part of this genome's gene assignments is listed here.
Class: Pathway map

beta-Oxidation (module M00087, complete in this genome):
1) Palmitoyl-CoA => trans-Hexadec-2-enoyl-CoA. Palmitoyl-CoA + FAD <=> trans-Hexadec-2-enoyl-CoA + FADH2 (R01279, EC 1.3.8.7, 1.3.99.-). Catalysed by acyl-CoA dehydrogenase: BOP93_15910; acyl-CoA dehydrogenase: fadE (BOP93_08780).
2) trans-Hexadec-2-enoyl-CoA <=> (S)-3-Hydroxyhexadecanoyl-CoA. (S)-3-Hydroxyhexadecanoyl-CoA <=> trans-Hexadec-2-enoyl-CoA + H2O (R04738, EC 4.2.1.17). Catalysed by enoyl-CoA hydratase: BOP93_12555; 3-hydroxyacyl-CoA dehydrogenase / enoyl-CoA hydratase / 3-hydroxybutyryl-CoA epimerase: BOP93_19330; 3-hydroxyacyl-CoA dehydrogenase / enoyl-CoA hydratase / 3-hydroxybutyryl-CoA epimerase / enoyl-CoA isomerase: BOP93_07460.
3) (S)-3-Hydroxyhexadecanoyl-CoA <=> 3-Oxopalmitoyl-CoA. (S)-3-Hydroxyhexadecanoyl-CoA + NAD+ <=> 3-Oxopalmitoyl-CoA + NADH + H+ (R04737, EC 1.1.1.35). Catalysed by 3-hydroxyacyl-CoA dehydrogenase / enoyl-CoA hydratase / 3-hydroxybutyryl-CoA epimerase: BOP93_19330; 3-hydroxyacyl-CoA dehydrogenase / enoyl-CoA hydratase / 3-hydroxybutyryl-CoA epimerase / enoyl-CoA isomerase: BOP93_07460.
4) 3-Oxopalmitoyl-CoA <=> Tetradecanoyl-CoA + Acetyl-CoA. Tetradecanoyl-CoA + Acetyl-CoA <=> CoA + 3-Oxopalmitoyl-CoA (R03991, EC 2.3.1.16). Catalysed by acetyl-CoA acyltransferase: fadA (BOP93_07465), BOP93_17720.
5) Tetradecanoyl-CoA => trans-Tetradec-2-enoyl-CoA. Tetradecanoyl-CoA + FAD <=> trans-Tetradec-2-enoyl-CoA + FADH2 (R03990, EC 1.3.8.7, 1.3.99.-). Catalysed by acyl-CoA dehydrogenase: BOP93_15910; acyl-CoA dehydrogenase: fadE.
6) trans-Tetradec-2-enoyl-CoA <=> (S)-3-Hydroxytetradecanoyl-CoA. (S)-3-Hydroxytetradecanoyl-CoA <=> trans-Tetradec-2-enoyl-CoA + H2O (R04740, EC 4.2.1.17). Catalysed by enoyl-CoA hydratase: BOP93_12555; 3-hydroxyacyl-CoA dehydrogenase / enoyl-CoA hydratase / 3-hydroxybutyryl-CoA epimerase: BOP93_19330; 3-hydroxyacyl-CoA dehydrogenase / enoyl-CoA hydratase / 3-hydroxybutyryl-CoA epimerase / enoyl-CoA isomerase: BOP93_07460.
7) (S)-3-Hydroxytetradecanoyl-CoA <=> 3-Oxotetradecanoyl-CoA. (S)-3-Hydroxytetradecanoyl-CoA + NAD+ <=> 3-Oxotetradecanoyl-CoA + NADH (R04739, EC 1.1.1.35). Catalysed by 3-hydroxyacyl-CoA dehydrogenase / enoyl-CoA hydratase / 3-hydroxybutyryl-CoA epimerase: BOP93_19330; 3-hydroxyacyl-CoA dehydrogenase / enoyl-CoA hydratase / 3-hydroxybutyryl-CoA epimerase / enoyl-CoA isomerase: BOP93_07460.
8) 3-Oxotetradecanoyl-CoA <=> Lauroyl-CoA + Acetyl-CoA. Lauroyl-CoA + Acetyl-CoA <=> CoA + 3-Oxotetradecanoyl-CoA (R03858, EC 2.3.1.16). Catalysed by acetyl-CoA acyltransferase: fadA, BOP93_17720.
9) Lauroyl-CoA => 2-trans-Dodecenoyl-CoA. Lauroyl-CoA + FAD <=> 2-trans-Dodecenoyl-CoA + FADH2 (R03857, EC 1.3.8.7, 1.3.99.-). Catalysed by acyl-CoA dehydrogenase: BOP93_15910; acyl-CoA dehydrogenase: fadE.
10) 2-trans-Dodecenoyl-CoA <=> (S)-3-Hydroxydodecanoyl-CoA. (S)-3-Hydroxydodecanoyl-CoA <=> 2-trans-Dodecenoyl-CoA + H2O (R04170, EC 4.2.1.17). Catalysed by enoyl-CoA hydratase: BOP93_12555; 3-hydroxyacyl-CoA dehydrogenase / enoyl-CoA hydratase / 3-hydroxybutyryl-CoA epimerase: BOP93_19330; 3-hydroxyacyl-CoA dehydrogenase / enoyl-CoA hydratase / 3-hydroxybutyryl-CoA epimerase / enoyl-CoA isomerase: BOP93_07460.
11) (S)-3-Hydroxydodecanoyl-CoA <=> 3-Oxododecanoyl-CoA. (S)-3-Hydroxydodecanoyl-CoA + NAD+ <=> 3-Oxododecanoyl-CoA + NADH + H+ (R04741, EC 1.1.1.35). Catalysed by 3-hydroxyacyl-CoA dehydrogenase / enoyl-CoA hydratase / 3-hydroxybutyryl-CoA epimerase: BOP93_19330; 3-hydroxyacyl-CoA dehydrogenase / enoyl-CoA hydratase / 3-hydroxybutyryl-CoA epimerase / enoyl-CoA isomerase: BOP93_07460.
12) 3-Oxododecanoyl-CoA <=> Decanoyl-CoA + Acetyl-CoA. Decanoyl-CoA + Acetyl-CoA <=> CoA + 3-Oxododecanoyl-CoA (R04742, EC 2.3.1.16). Catalysed by acetyl-CoA acyltransferase: fadA, BOP93_17720.
13) Decanoyl-CoA => trans-Dec-2-enoyl-CoA. Decanoyl-CoA + FAD <=> trans-Dec-2-enoyl-CoA + FADH2 (R04754, EC 1.3.8.7, 1.3.99.-). Catalysed by acyl-CoA dehydrogenase: BOP93_15910; acyl-CoA dehydrogenase: fadE.
14) trans-Dec-2-enoyl-CoA <=> (S)-Hydroxydecanoyl-CoA. (S)-Hydroxydecanoyl-CoA <=> trans-Dec-2-enoyl-CoA + H2O (R04744, EC 4.2.1.17). Catalysed by enoyl-CoA hydratase: BOP93_12555; 3-hydroxyacyl-CoA dehydrogenase / enoyl-CoA hydratase / 3-hydroxybutyryl-CoA epimerase: BOP93_19330; 3-hydroxyacyl-CoA dehydrogenase / enoyl-CoA hydratase / 3-hydroxybutyryl-CoA epimerase / enoyl-CoA isomerase: BOP93_07460.
15) (S)-Hydroxydecanoyl-CoA <=> 3-Oxodecanoyl-CoA. Reaction R04743.
16) 3-Oxodecanoyl-CoA <=> Octanoyl-CoA + Acetyl-CoA. Octanoyl-CoA + Acetyl-CoA <=> CoA + 3-Oxodecanoyl-CoA (R03778, EC 2.3.1.16). Catalysed by acetyl-CoA acyltransferase: fadA, BOP93_17720.
17) Octanoyl-CoA => trans-Oct-2-enoyl-CoA. Octanoyl-CoA + FAD <=> trans-Oct-2-enoyl-CoA + FADH2 (R03777, EC 1.3.8.7, 1.3.99.-). Catalysed by acyl-CoA dehydrogenase: BOP93_15910; acyl-CoA dehydrogenase: fadE.
18) trans-Oct-2-enoyl-CoA <=> (S)-3-Hydroxyoctanoyl-CoA. (S)-3-Hydroxyoctanoyl-CoA <=> trans-Oct-2-enoyl-CoA + H2O (R04746, EC 4.2.1.17). Catalysed by enoyl-CoA hydratase: BOP93_12555; 3-hydroxyacyl-CoA dehydrogenase / enoyl-CoA hydratase / 3-hydroxybutyryl-CoA epimerase: BOP93_19330; 3-hydroxyacyl-CoA dehydrogenase / enoyl-CoA hydratase / 3-hydroxybutyryl-CoA epimerase / enoyl-CoA isomerase: BOP93_07460.
19) (S)-3-Hydroxyoctanoyl-CoA <=> 3-Oxooctanoyl-CoA. (S)-3-Hydroxyoctanoyl-CoA + NAD+ <=> 3-Oxooctanoyl-CoA + NADH + H+ (R04745, EC 1.1.1.35). Catalysed by 3-hydroxyacyl-CoA dehydrogenase / enoyl-CoA hydratase / 3-hydroxybutyryl-CoA epimerase: BOP93_19330; 3-hydroxyacyl-CoA dehydrogenase / enoyl-CoA hydratase / 3-hydroxybutyryl-CoA epimerase / enoyl-CoA isomerase: BOP93_07460.
20) 3-Oxooctanoyl-CoA <=> Hexanoyl-CoA + Acetyl-CoA. Hexanoyl-CoA + Acetyl-CoA <=> CoA + 3-Oxooctanoyl-CoA (R04747, EC 2.3.1.16). Catalysed by acetyl-CoA acyltransferase: fadA, BOP93_17720.
21) Hexanoyl-CoA => trans-Hex-2-enoyl-CoA. Hexanoyl-CoA + FAD <=> trans-Hex-2-enoyl-CoA + FADH2 (R04751, EC 1.3.8.7, 1.3.99.-). Catalysed by acyl-CoA dehydrogenase: BOP93_15910; acyl-CoA dehydrogenase: fadE.
22) trans-Hex-2-enoyl-CoA <=> (S)-Hydroxyhexanoyl-CoA. (S)-Hydroxyhexanoyl-CoA <=> trans-Hex-2-enoyl-CoA + H2O (R04749, EC 4.2.1.17). Catalysed by enoyl-CoA hydratase: BOP93_12555; 3-hydroxyacyl-CoA dehydrogenase / enoyl-CoA hydratase / 3-hydroxybutyryl-CoA epimerase: BOP93_19330; 3-hydroxyacyl-CoA dehydrogenase / enoyl-CoA hydratase / 3-hydroxybutyryl-CoA epimerase / enoyl-CoA isomerase: BOP93_07460.
23) (S)-Hydroxyhexanoyl-CoA <=> 3-Oxohexanoyl-CoA. (S)-Hydroxyhexanoyl-CoA + NAD+ <=> 3-Oxohexanoyl-CoA + NADH + H+ (R04748, EC 1.1.1.35). Catalysed by 3-hydroxyacyl-CoA dehydrogenase / enoyl-CoA hydratase / 3-hydroxybutyryl-CoA epimerase: BOP93_19330; 3-hydroxyacyl-CoA dehydrogenase / enoyl-CoA hydratase / 3-hydroxybutyryl-CoA epimerase / enoyl-CoA isomerase: BOP93_07460.
24) 3-Oxohexanoyl-CoA <=> Butanoyl-CoA + Acetyl-CoA. Acetyl-CoA + Butanoyl-CoA <=> CoA + 3-Oxohexanoyl-CoA (R01177, EC 2.3.1.16, 2.3.1.9). Catalysed by acetyl-CoA C-acetyltransferase: BOP93_03085, BOP93_09415, BOP93_10265, BOP93_10900, BOP93_12565, BOP93_19335; acetyl-CoA acyltransferase: fadA, BOP93_17720.
25) Butanoyl-CoA <=> Crotonoyl-CoA. Butanoyl-CoA + FAD <=> FADH2 + Crotonoyl-CoA (R01175, EC 1.3.8.7, 1.3.99.-). Catalysed by acyl-CoA dehydrogenase: BOP93_15910; acyl-CoA dehydrogenase: fadE.
26) Crotonoyl-CoA <=> (S)-3-Hydroxybutanoyl-CoA. (S)-3-Hydroxybutanoyl-CoA <=> Crotonoyl-CoA + H2O (R03026, EC 4.2.1.17). Catalysed by enoyl-CoA hydratase: BOP93_12555; 3-hydroxyacyl-CoA dehydrogenase / enoyl-CoA hydratase / 3-hydroxybutyryl-CoA epimerase: BOP93_19330; 3-hydroxyacyl-CoA dehydrogenase / enoyl-CoA hydratase / 3-hydroxybutyryl-CoA epimerase / enoyl-CoA isomerase: BOP93_07460.
27) (S)-3-Hydroxybutanoyl-CoA <=> Acetoacetyl-CoA. (S)-3-Hydroxybutanoyl-CoA + NAD+ <=> Acetoacetyl-CoA + NADH + H+ (R01975, EC 1.1.1.35). Catalysed by 3-hydroxyacyl-CoA dehydrogenase / enoyl-CoA hydratase / 3-hydroxybutyryl-CoA epimerase: BOP93_19330; 3-hydroxyacyl-CoA dehydrogenase / enoyl-CoA hydratase / 3-hydroxybutyryl-CoA epimerase / enoyl-CoA isomerase: BOP93_07460.
28) Acetoacetyl-CoA <=> Acetyl-CoA. 2 Acetyl-CoA <=> CoA + Acetoacetyl-CoA (R00238, EC 2.3.1.16, 2.3.1.9). Catalysed by acetyl-CoA C-acetyltransferase: BOP93_03085, BOP93_09415, BOP93_10265, BOP93_10900, BOP93_12565, BOP93_19335; acetyl-CoA acyltransferase: fadA, BOP93_17720.

Fatty acid biosynthesis, elongation (module M00083, complete in this genome):
1) Acetyl-[acyl-carrier protein] + Malonyl-[acyl-carrier protein] => Acetoacetyl-[acp]. Reaction R04355.
2) Acetoacetyl-[acp] => (3R)-3-Hydroxybutanoyl-[acyl-carrier protein]. (3R)-3-Hydroxybutanoyl-[acyl-carrier protein] + NADP+ <=> Acetoacetyl-[acp] + NADPH + H+ (R04533, EC 1.1.1.100). Catalysed by 3-oxoacyl-[acyl-carrier protein] reductase: BOP93_01955, BOP93_03080, BOP93_05170, BOP93_05175.
3) (3R)-3-Hydroxybutanoyl-[acyl-carrier protein] => But-2-enoyl-[acyl-carrier protein]. (3R)-3-Hydroxybutanoyl-[acyl-carrier protein] <=> But-2-enoyl-[acyl-carrier protein] + H2O (R04428, EC 4.2.1.59). Catalysed by 3-hydroxyacyl-[acyl-carrier protein] dehydratase / trans-2-decenoyl-[acyl-carrier protein] isomerase: BOP93_08595; 3-hydroxyacyl-[acyl-carrier-protein] dehydratase: BOP93_06140.
4) But-2-enoyl-[acyl-carrier protein] => Butyryl-[acp]. Reaction R04429 or R04430.
5) Butyryl-[acp] + Malonyl-[acyl-carrier protein] => 3-Oxohexanoyl-[acp]. Reaction R04952.
6) 3-Oxohexanoyl-[acp] => (3R)-3-Hydroxyhexanoyl-[acyl-carrier protein]. (3R)-3-Hydroxyhexanoyl-[acyl-carrier protein] + NADP+ <=> 3-Oxohexanoyl-[acp] + NADPH + H+ (R04953, EC 1.1.1.100). Catalysed by 3-oxoacyl-[acyl-carrier protein] reductase: BOP93_01955, BOP93_03080, BOP93_05170, BOP93_05175.
7) (3R)-3-Hydroxyhexanoyl-[acyl-carrier protein] => trans-Hex-2-enoyl-[acp]. (3R)-3-Hydroxyhexanoyl-[acyl-carrier protein] <=> trans-Hex-2-enoyl-[acp] + H2O (R04954, EC 4.2.1.59). Catalysed by 3-hydroxyacyl-[acyl-carrier protein] dehydratase / trans-2-decenoyl-[acyl-carrier protein] isomerase: BOP93_08595; 3-hydroxyacyl-[acyl-carrier-protein] dehydratase: BOP93_06140.
8) trans-Hex-2-enoyl-[acp] => Hexanoyl-[acp]. Reaction R04955 or R04956.
9) Hexanoyl-[acp] + Malonyl-[acyl-carrier protein] => 3-Oxooctanoyl-[acp]. Reaction R04957.
10) 3-Oxooctanoyl-[acp] => (3R)-3-Hydroxyoctanoyl-[acyl-carrier protein]. (3R)-3-Hydroxyoctanoyl-[acyl-carrier protein] + NADP+ <=> 3-Oxooctanoyl-[acp] + NADPH + H+ (R04536, EC 1.1.1.100). Catalysed by 3-oxoacyl-[acyl-carrier protein] reductase: BOP93_01955, BOP93_03080, BOP93_05170, BOP93_05175.
11) (3R)-3-Hydroxyoctanoyl-[acyl-carrier protein] => trans-Oct-2-enoyl-[acp]. (3R)-3-Hydroxyoctanoyl-[acyl-carrier protein] <=> trans-Oct-2-enoyl-[acp] + H2O (R04537, EC 4.2.1.59). Catalysed by 3-hydroxyacyl-[acyl-carrier protein] dehydratase / trans-2-decenoyl-[acyl-carrier protein] isomerase: BOP93_08595; 3-hydroxyacyl-[acyl-carrier-protein] dehydratase: BOP93_06140.
12) trans-Oct-2-enoyl-[acp] => Octanoyl-[acp]. Reaction R04958 or R04959.
13) Octanoyl-[acp] + Malonyl-[acyl-carrier protein] => 3-Oxodecanoyl-[acp]. Reaction R04960.
14) 3-Oxodecanoyl-[acp] => (3R)-3-Hydroxydecanoyl-[acyl-carrier protein]. (3R)-3-Hydroxydecanoyl-[acyl-carrier protein] + NADP+ <=> 3-Oxodecanoyl-[acp] + NADPH (R04534, EC 1.1.1.100). Catalysed by 3-oxoacyl-[acyl-carrier protein] reductase: BOP93_01955, BOP93_03080, BOP93_05170, BOP93_05175.
15) (3R)-3-Hydroxydecanoyl-[acyl-carrier protein] => trans-Dec-2-enoyl-[acp]. (3R)-3-Hydroxydecanoyl-[acyl-carrier protein] <=> trans-Dec-2-enoyl-[acp] + H2O (R04535, EC 4.2.1.59). Catalysed by 3-hydroxyacyl-[acyl-carrier protein] dehydratase / trans-2-decenoyl-[acyl-carrier protein] isomerase: BOP93_08595; 3-hydroxyacyl-[acyl-carrier-protein] dehydratase: BOP93_06140.
16) trans-Dec-2-enoyl-[acp] => Decanoyl-[acp]. Reaction R04961 or R04962.
17) Decanoyl-[acp] + Malonyl-[acyl-carrier protein] => 3-Oxododecanoyl-[acp]. Reaction R04963.
18) 3-Oxododecanoyl-[acp] => (3R)-3-Hydroxydodecanoyl-[acyl-carrier protein]. (3R)-3-Hydroxydodecanoyl-[acyl-carrier protein] + NADP+ <=> 3-Oxododecanoyl-[acp] + NADPH + H+ (R04964, EC 1.1.1.100). Catalysed by 3-oxoacyl-[acyl-carrier protein] reductase: BOP93_01955, BOP93_03080, BOP93_05170, BOP93_05175.
19) (3R)-3-Hydroxydodecanoyl-[acyl-carrier protein] => trans-Dodec-2-enoyl-[acp]. (3R)-3-Hydroxydodecanoyl-[acyl-carrier protein] <=> trans-Dodec-2-enoyl-[acp] + H2O (R04965, EC 4.2.1.59). Catalysed by 3-hydroxyacyl-[acyl-carrier protein] dehydratase / trans-2-decenoyl-[acyl-carrier protein] isomerase: BOP93_08595; 3-hydroxyacyl-[acyl-carrier-protein] dehydratase: BOP93_06140.
20) trans-Dodec-2-enoyl-[acp] => Dodecanoyl-[acyl-carrier protein]. Reaction R04724 or R04725.
21) Dodecanoyl-[acyl-carrier protein] + Malonyl-[acyl-carrier protein] => 3-Oxotetradecanoyl-[acp]. Reaction R04726.
22) 3-Oxotetradecanoyl-[acp] => (3R)-3-Hydroxytetradecanoyl-[acyl-carrier protein]. (3R)-3-Hydroxytetradecanoyl-[acyl-carrier protein] + NADP+ <=> 3-Oxotetradecanoyl-[acp] + NADPH + H+ (R04566, EC 1.1.1.100). Catalysed by 3-oxoacyl-[acyl-carrier protein] reductase: BOP93_01955, BOP93_03080, BOP93_05170, BOP93_05175.
23) (3R)-3-Hydroxytetradecanoyl-[acyl-carrier protein] => trans-Tetradec-2-enoyl-[acp]. (3R)-3-Hydroxytetradecanoyl-[acyl-carrier protein] <=> trans-Tetradec-2-enoyl-[acp] + H2O (R04568, EC 4.2.1.59). Catalysed by 3-hydroxyacyl-[acyl-carrier protein] dehydratase / trans-2-decenoyl-[acyl-carrier protein] isomerase: BOP93_08595; 3-hydroxyacyl-[acyl-carrier-protein] dehydratase: BOP93_06140.
24) trans-Tetradec-2-enoyl-[acp] => Tetradecanoyl-[acp]. Reaction R04966 or R04967.
25) Tetradecanoyl-[acp] + Malonyl-[acyl-carrier protein] => 3-Oxohexadecanoyl-[acp]. Reaction R04968.
26) 3-Oxohexadecanoyl-[acp] => (3R)-3-Hydroxypalmitoyl-[acyl-carrier protein]. (3R)-3-Hydroxypalmitoyl-[acyl-carrier protein] + NADP+ <=> 3-Oxohexadecanoyl-[acp] + NADPH + H+ (R04543, EC 1.1.1.100). Catalysed by 3-oxoacyl-[acyl-carrier protein] reductase: BOP93_01955, BOP93_03080, BOP93_05170, BOP93_05175.
27) (3R)-3-Hydroxypalmitoyl-[acyl-carrier protein] => trans-Hexadec-2-enoyl-[acp]. (3R)-3-Hydroxypalmitoyl-[acyl-carrier protein] <=> trans-Hexadec-2-enoyl-[acp] + H2O (R04544, EC 4.2.1.59). Catalysed by 3-hydroxyacyl-[acyl-carrier protein] dehydratase / trans-2-decenoyl-[acyl-carrier protein] isomerase: BOP93_08595; 3-hydroxyacyl-[acyl-carrier-protein] dehydratase: BOP93_06140.
28) trans-Hexadec-2-enoyl-[acp] => Hexadecanoyl-[acp]. Reaction R04969 or R04970.

Further reactions:
Hexadecanoic acid => Palmitoyl-CoA. ATP + Hexadecanoic acid + CoA <=> AMP + Palmitoyl-CoA + Diphosphate (R01280, EC 6.2.1.3). Catalysed by long-chain-fatty-acid---CoA ligase: BOP93_10905, BOP93_20140.
3-Oxostearoyl-[acp] => (3R)-3-Hydroxyoctadecanoyl-[acyl-carrier protein]. 3-Oxostearoyl-[acp] + NADPH + H+ <=> (3R)-3-Hydroxyoctadecanoyl-[acyl-carrier protein] + NADP+ (R07763, EC 1.1.1.100). Catalysed by 3-oxoacyl-[acyl-carrier protein] reductase: BOP93_01955, BOP93_03080, BOP93_05170, BOP93_05175.
(3R)-3-Hydroxyoctadecanoyl-[acyl-carrier protein] => (2E)-Octadecenoyl-[acp]. (3R)-3-Hydroxyoctadecanoyl-[acyl-carrier protein] <=> (2E)-Octadecenoyl-[acp] + H2O (R07764, EC 2.3.1.-, 4.2.1.-). Catalysed by 3-hydroxyacyl-[acyl-carrier-protein] dehydratase: BOP93_06140.

Modules complete in this genome:
beta-Oxidation, acyl-CoA synthesis (M00086)
Fatty acid biosynthesis, elongation (M00083)
beta-Oxidation (M00087)
